ecModel_batch (SysBioChalmers/EnzymeConstrained_humanModels): Vitamin A metabolism
Organism: Homo sapiens
7 reactions and 3 genes.

- 11-cis-retinol + PC-LD pool => 2-lysolecithin pool + retinyl-ester in the cytosol. Lecithin Retinol Acyltransferase (11-Cis) (EC 1.14.14.1), no gene assigned.
- 11-cis-retinal + H+ + NADPH + O2 => 4-OH-9-cis-retinal + H2O + NADP+ in the cytosol. RE1905 (EC 2.5.1.18), no gene assigned.
- 9-cis-retinol + NADP+ => pmet_RDH2a in the cytosol. Retinol Dehydrogenase (9-Cis, NADPH) (arm), encoded by RDH11 or RDH13 or RDH14.
- 0.15432 prot_Q8TC12 [extracellular] + pmet_RDH2a [cytosol] => 9-cis-retinal [cytosol] + H+ [cytosol] + NADPH [cytosol]. Retinol Dehydrogenase (9-Cis, NADPH) (No1), encoded by RDH11.
- 9-cis-retinal + H+ + NADPH + O2 => 4-OH-retinal + H2O + NADP+ in the cytosol. RE1906 (EC 2.5.1.18), no gene assigned.
- 1.1067e-06 prot_Q8NBN7 [extracellular] + pmet_RDH2a [cytosol] => 9-cis-retinal [cytosol] + H+ [cytosol] + NADPH [cytosol]. Retinol Dehydrogenase (9-Cis, NADPH) (No2), encoded by RDH13.
- 1.1067e-06 prot_Q9HBH5 [extracellular] + pmet_RDH2a [cytosol] => 9-cis-retinal [cytosol] + H+ [cytosol] + NADPH [cytosol]. Retinol Dehydrogenase (9-Cis, NADPH) (No3), encoded by RDH14.

Genes: RDH11, RDH13, RDH14